One subsystem of AGORA2 Escherichia coli KTE72, a genome-scale metabolic model of Escherichia coli KTE72, version 2.01: 13 reactions and 11 genes.

1. ATP:Pantothenate 4-Phosphotransferase, EC 2.7.1.33
   ATP + pantetheine <-> ADP + proton + Pantetheine 4-phosphate  (cytosol)
   Genes: 1182679.3.4513_7.peg

2. Phosphopantetheine Adenylyltransferase (Ec 2.7.7.3)
   ATP + proton + Pantetheine 4-phosphate -> Dephospho-CoA + Diphosphate  (cytosol)
   Genes: 1182679.3.4151_15.peg

3. Dephospho Coenzyme A Kinase, EC 2.7.1.24
   ATP + Dephospho-CoA -> ADP + Coenzyme A + proton  (cytosol)
   Genes: 1182679.3.160_12.peg

4. 2 dehydropantoate formaldehyde lyase 3 methyl 2 oxobutanoate forming
   2-Dehydropantoate <-> 3-methyl-2-oxobutanoate + formaldehyde  (cytosol)
   Genes: A1UG_RS22750

5. 3-methyl-2-oxobutanoate hydroxymethyltransferase, EC 2.1.2.11
   3-methyl-2-oxobutanoate + Water + 5,10-Methylenetetrahydrofolate -> 2-Dehydropantoate + 5,6,7,8-Tetrahydrofolate  (cytosol)
   Genes: 1182679.3.194.peg

6. 2-dehydropantoate 2-reductase, EC 1.1.1.169
   2-Dehydropantoate + proton + Nicotinamide adenine dinucleotide phosphate - reduced -> Nicotinamide adenine dinucleotide phosphate + (R)-Pantoate  (cytosol)
   Genes: 1182679.3.521.peg

7. pantothenate synthase, EC 6.3.2.1
   beta-alanine + ATP + (R)-Pantoate -> AMP + proton + (R)-Pantothenate + Diphosphate  (cytosol)
   Genes: 1182679.3.193.peg

8. Pantothenate Kinase, EC 2.7.1.33
   ATP + (R)-Pantothenate -> D-4-Phosphopantothenate + ADP + proton  (cytosol)
   Genes: 1182679.3.4513_7.peg

9. Phosphopantothenate-Cysteine Ligase, EC 6.3.2.-, 6.3.2.5
   D-4-Phosphopantothenate + ATP + L-cysteine -> N-((R)-4-Phosphopantothenoyl)-L-cysteine + AMP + proton + Diphosphate  (cytosol)
   Genes: A1UG_RS01765

10. Phosphopantothenoylcysteine Decarboxylase, EC 4.1.1.36
   N-((R)-4-Phosphopantothenoyl)-L-cysteine + proton -> Carbon dioxide + Pantetheine 4-phosphate  (cytosol)
   Genes: 1182679.3.4156.peg

11. (R)-4-Phosphopantothenate:L-Cysteine Ligase Ec:6.3.2.5
   D-4-Phosphopantothenate + CTP + L-cysteine -> N-((R)-4-Phosphopantothenoyl)-L-cysteine + CMP + proton + Diphosphate  (cytosol)
   Genes: 1182679.3.4156.peg

12. acyl-carrier protein synthase, EC 2.7.8.7
   apoprotein + Coenzyme A -> acyl carrier protein + proton + adenosine 3,5-bismonophosphate(4-)  (cytosol)
   Genes: A1UG_RS07850

13. [acyl-carrier-protein] phosphodiesterase, EC 3.1.4.14
   acyl carrier protein + Water -> apoprotein + proton + Pantetheine 4-phosphate  (cytosol)
   Genes: A1UG_RS19010

Subsystem: CoA synthesis